Fatty acid biosynthesis in Fusobacterium nucleatum subsp animalis 21 1A
Subsystem of AGORA2 Fusobacterium nucleatum subsp animalis 21 1A, a genome-scale metabolic model of Fusobacterium nucleatum subsp animalis 21 1A, version 2.01. It holds 3 reactions and 1 gene.

- 3-Hydroxy-OPC4-CoA + NAD+ ⇌ 3-Oxo-OPC4-CoA + H+ + NADH in the cytosol. 3-Hydroxy-OPC4-CoA :NAD+ Oxidoreductase, encoded by HMPREF0404_RS03500.
- 3-Hydroxy-OPC6-CoA + NAD+ ⇌ 3-Oxo-OPC6-CoA + H+ + NADH in the cytosol. 3-Hydroxy-OPC6-CoA:NAD+ Oxidoreductase, encoded by HMPREF0404_RS03500.
- 3-Hydroxy-OPC8-CoA + NAD+ ⇌ 3-Oxo-OPC8-CoA + H+ + NADH in the cytosol. 3-Hydroxy-OPC8-CoA:NAD+ Oxidoreductase, encoded by HMPREF0404_RS03500.